Cofactor and Prosthetic Group Biosynthesis in an organism or community that the file does not name
Subsystem of GintestinalisAssemblageEP15 (maureencarey/paradigm), a genome-scale metabolic model of an organism or community that the file does not name. It holds 32 reactions and 30 genes.
The model file names no subsystems; reactions are grouped by the subsystem or pathway that their identifiers have in BiGG, VMH, KEGG or MetaCyc, so a group may be only a fragment of its pathway.

1. 5'-deoxyadenosine nuclosidase (5DOAN)
   5'-Deoxyadenosine + H2O => 5'-deoxyribose + Adenine  (cytosol)
   Genes: GLP15_2403-t26_1-p1 or GLP15_3270-t26_1-p1

2. Erythrose 4-phosphate dehydrogenase (E4PD), EC 1.2.1.72
   D-Erythrose 4-phosphate + H2O + NAD+ => 4-Phospho-D-erythronate + 2 H+ + NADH  (cytosol)
   Genes: GLP15_1710-t26_1-p1 or GLP15_3743-t26_1-p1

3. Glutamyl-tRNA synthetase (GLUTRS), EC 6.1.1.24, 6.1.1.17
   ATP + L-Glutamate + TRNA (Glu) => AMP + L-Glutamyl-tRNA(Glu) + Diphosphate  (cytosol)
   Genes: GLP15_2198-t26_1-p1

4. Glutathione oxidoreductase (GTHOr), EC 1.8.1.7
   Oxidized glutathione + H+ + NADPH => 2 Reduced glutathione + NADP+  (cytosol)
   Genes: GLP15_3050-t26_1-p1

5. NAD kinase (NADK), EC 2.7.1.23
   ATP + NAD+ => ADP + H+ + NADP+  (cytosol)
   Genes: GLP15_3476-t26_1-p1

6. Nicotinamidase (NNAM), EC 3.5.1.19
   H2O + Nicotinamide => Nicotinate + Ammonium  (cytosol)
   Genes: GLP15_1366-t26_1-p1

7. Nicotinic acid mononucleotide pyrophosphorylase (NAMNPP), EC 6.3.4.21
   ATP + H2O + Nicotinate + 5-Phospho-alpha-D-ribose 1-diphosphate => ADP + Nicotinate D-ribonucleotide + Phosphate + Diphosphate  (cytosol)
   Genes: GLP15_1165-t26_1-p1

8. Pantothenate kinase (PNTK), EC 2.7.1.33
   ATP + (R)-Pantothenate => D-4'-Phosphopantothenate + ADP + H+  (cytosol)
   Genes: GLP15_4662-t26_1-p1

9. Thiazole phosphate synthesis (THZPSN)
   ATP + L-Cysteine + 1-deoxy-D-xylulose 5-phosphate + L-Tyrosine => 4-Hydroxy-benzyl alcohol + 4-Methyl-5-(2-phosphoethyl)-thiazole + L-Alanine + AMP + CO2 + H2O + H+ + Diphosphate  (cytosol)
   Genes: (GLP15_2683-t26_1-p1 and GLP15_3249-t26_1-p1) or (GLP15_2683-t26_1-p1 and GLP15_435-t26_1-p1) or GLP15_2683-t26_1-p1 or GLP15_3726-t26_1-p1 or GLP15_435-t26_1-p1

10. 8-amino-7-oxononanoate synthase (AOXSr), EC 2.3.1.47
   L-Alanine + H+ + Pimeloyl-CoA => 8-Amino-7-oxononanoate + CO2 + CoA  (cytosol)
   Genes: GLP15_1863-t26_1-p1

11. Dephospho-CoA kinase (DPCOAK), EC 2.7.1.24
   ATP + Dephospho-CoA => ADP + CoA + H+  (cytosol)
   Genes: GLP15_4963-t26_1-p1

12. Flavin reductase (FLVR), EC 1.5.1.41, 1.5.1.30
   H+ + NADPH + Riboflavin => NADP+ + Reduced riboflavin  (cytosol)
   Genes: GLP15_2599-t26_1-p1

13. FMN reductase (FMNRx2), EC 1.5.1.39, 1.5.1.-, 1.5.1.38
   FMN + H+ + NADPH => Reduced FMN + NADP+  (cytosol)
   Genes: GLP15_2599-t26_1-p1

14. Isopentenyl-diphosphate D-isomerase (IPDDI), EC 5.3.3.2
   Isopentenyl diphosphate => Dimethylallyl diphosphate  (cytosol)
   Genes: GLP15_2461-t26_1-p1 or GLP15_4839-t26_1-p1

15. Pyridoxamine 5'-phosphate oxidase (PYAM5PO), EC 1.4.3.5
   H2O + O2 + Pyridoxamine 5'-phosphate => Hydrogen peroxide + Ammonium + Pyridoxal 5'-phosphate  (cytosol)
   Genes: GLP15_4536-t26_1-p1

16. Undecaprenyl diphosphate synthase (UDCPDPS), EC 2.5.1.31
   Farnesyl diphosphate + 8 Isopentenyl diphosphate => 8 Diphosphate + Undecaprenyl diphosphate  (cytosol)
   Genes: GLP15_1282-t26_1-p1

17. FAD reductase (FADRx2), EC 1.5.1.45, 1.5.1.30
   FAD + H+ + NADPH => FADH2 + NADP+  (cytosol)
   Genes: GLP15_2599-t26_1-p1

18. Dihydroneopterin triphosphate pyrophosphatase (DNTPPA), EC 3.6.1.67
   2-Amino-4-hydroxy-6-(erythro-1,2,3-trihydroxypropyl)dihydropteridine triphosphate + H2O => Dihydroneopterin monophosphate + H+ + Diphosphate  (cytosol)
   Genes: GLP15_1852-t26_1-p1 or GLP15_3521-t26_1-p1 or GLP15_4798-t26_1-p1

19. Dihydroneopterin monophosphate dephosphorylase (DNMPPA), EC 3.6.1.-
   Dihydroneopterin monophosphate + H2O => Dihydroneopterin + Phosphate  (cytosol)
   Genes: GLP15_1852-t26_1-p1 or GLP15_3494-t26_1-p1 or GLP15_4798-t26_1-p1

20. NAD synthase (nh3) (NADS1), EC 6.3.5.1, 6.3.1.5
   ATP + Deamino-NAD+ + Ammonium => AMP + H+ + NAD+ + Diphosphate  (cytosol)
   Genes: GLP15_2646-t26_1-p1

21. Pyridoxine 5'-phosphate oxidase (PDX5POi), EC 1.4.3.5
   O2 + Pyridoxine 5'-phosphate => Hydrogen peroxide + Pyridoxal 5'-phosphate  (cytosol)
   Genes: GLP15_4536-t26_1-p1

22. Alpha-ribazole 5-phosphate phosphatase (RZ5PP), EC 3.1.3.73
   N1-(5-Phospho-alpha-D-ribosyl)-5,6-dimethylbenzimidazole + H2O => Phosphate + N1-(alpha-D-ribosyl)-5,6-dimethylbenzimidazole  (cytosol)
   Genes: GLP15_501-t26_1-p1

23. O-succinylbenzoate-CoA ligase (SUCBZL), EC 6.2.1.26
   ATP + CoA + O-Succinylbenzoate => AMP + Diphosphate + O-Succinylbenzoyl-CoA  (cytosol)
   Genes: GLP15_1330-t26_1-p1 or GLP15_2964-t26_1-p1

24. ISC [4Fe-4S] Transfer (I4FE4ST)
   4 H+ + IscU with bound [4Fe-4S] cluster => [4Fe-4S] iron-sulfur cluster + IscU scaffold protein  (cytosol)
   Genes: GLP15_4159-t26_1-p1

25. ISC [2Fe-2S] Synthesis (I2FE2SS)
   FADH2 + 2 Fe2+ + 2 IscS with bound sulfur + IscU scaffold protein => FAD + 6 H+ + 2 IscS sulfur acceptor protein + IscU with bound [2Fe-2S] cluster  (cytosol)
   Genes: (GLP15_4159-t26_1-p1 and GLP15_435-t26_1-p1) or GLP15_4159-t26_1-p1 or GLP15_435-t26_1-p1

26. ISC Cysteine desulfuration (ICYSDS)
   L-Cysteine + IscS sulfur acceptor protein => L-Alanine + IscS with bound sulfur  (cytosol)
   Genes: GLP15_435-t26_1-p1

27. MoaD sulfuration (nadh, assumed) (MOADSUx)
   IscS with bound sulfur + MoaD Protein with bound AMP + NADH => AMP + IscS sulfur acceptor protein + MoaD Protein with thiocarboxylate + NAD+  (cytosol)
   Genes: GLP15_435-t26_1-p1

28. ISC [2Fe-2S] Synthesis II (I2FE2SS2)
   FADH2 + 2 Fe2+ + 2 IscS with bound sulfur + IscU with bound [2Fe-2S] cluster => FAD + 6 H+ + 2 IscS sulfur acceptor protein + IscU with two bound [2Fe-2S] clusters  (cytosol)
   Genes: (GLP15_4159-t26_1-p1 and GLP15_435-t26_1-p1) or GLP15_4159-t26_1-p1 or GLP15_435-t26_1-p1

29. ISC [4Fe-4S] Reduction (I4FE4SR)
   FADH2 + 2 H+ + IscU with two bound [2Fe-2S] clusters => FAD + IscU with bound [4Fe-4S] cluster  (cytosol)
   Genes: GLP15_4159-t26_1-p1

30. ISC [2Fe-2S] regeneration (I2FE2SR)
   [2Fe-1S] desulfurated iron-sulfur cluster + IscS with bound sulfur + IscU scaffold protein => 4 H+ + IscS sulfur acceptor protein + IscU with bound [2Fe-2S] cluster  (cytosol)
   Genes: (GLP15_4159-t26_1-p1 and GLP15_435-t26_1-p1) or GLP15_4159-t26_1-p1 or GLP15_435-t26_1-p1

31. ISC [2Fe-2S] Transfer (I2FE2ST)
   4 H+ + IscU with bound [2Fe-2S] cluster => [2Fe-2S] iron-sulfur cluster + IscU scaffold protein  (cytosol)
   Genes: GLP15_4159-t26_1-p1

32. Thiazole phosphate synthesis (THZPSN3)
   ATP + Dehydroglycine + 1-deoxy-D-xylulose 5-phosphate + H+ + IscS with bound sulfur + NADPH => 4-Methyl-5-(2-phosphoethyl)-thiazole + AMP + CO2 + 2 H2O + IscS sulfur acceptor protein + NADP+ + Diphosphate  (cytosol)
   Genes: (GLP15_2683-t26_1-p1 and GLP15_435-t26_1-p1) or GLP15_2683-t26_1-p1 or GLP15_435-t26_1-p1